Path2Models BMID000000142616: Biosynthesis of vancomycin group antibiotics
Organism: Saccharothrix espanaensis (strain ATCC 51144 / DSM 44229 / JCM 9112 / NBRC 15066 / NRRL 15764)
1 reaction and 4 genes.
The model assigns no subsystems; reactions are grouped by the KEGG pathway of their KEGG reaction, so a group may be only a fragment of its pathway. Arrows are two-way because the pipeline did not curate directions.

1. dTDPglucose 4,6-hydro-lyase (MNXR5009_i), EC 4.2.1.46
   H2O + dTDP-4-dehydro-6-deoxy-alpha-D-glucose <=> dTDP-alpha-D-glucose  (intracellular)
   Genes: BN6_29620 or BN6_50480 or BN6_57850 or BN6_76420